Glycine, serine and threonine metabolism in [Clostridium] sp. CAG:354 28 25 (metagenomic species pangenome msp_0222)
Subsystem of Gut microbiome atlas model msp_0222, a genome-scale metabolic model of [Clostridium] sp. CAG:354 28 25 (metagenomic species pangenome msp_0222). It holds 12 reactions.
The model file names no subsystems; reactions are grouped by the subsystem or pathway that their identifiers have in BiGG, VMH, KEGG or MetaCyc, so a group may be only a fragment of its pathway.

1. L-serine ammonia-lyase (rxn00165), EC 4.2.1.13, 4.3.1.15, 4.3.1.17, 4.3.1.19
   L-Serine → NH3 + Pyruvate  (cytosol)

2. Glycine:2-oxoglutarate aminotransferase (rxn00275), EC 2.6.1.4
   2-Oxoglutarate + Glycine ⇌ L-Glutamate + Glyoxalate  (cytosol)

3. 3-Phosphoserine:2-oxoglutarate aminotransferase (rxn02914), EC 2.6.1.52
   2-Oxoglutarate + phosphoserine ⇌ L-Glutamate + 3-Phosphonooxypyruvate  (cytosol)

4. 3-Phospho-D-glycerate:NAD+ 2-oxidoreductase (rxn01101), EC 1.1.1.95
   NADH + H+ + 3-Phosphonooxypyruvate → NAD + 3-Phosphoglycerate  (cytosol)

5. ATP:L-aspartate 4-phosphotransferase (rxn00337), EC 2.7.2.4
   ATP + L-Aspartate + H+ ⇌ ADP + 4-Phospho-L-aspartate  (cytosol)

6. L-Aspartate-4-semialdehyde:NADP+ oxidoreductase (phosphorylating) (rxn01643), EC 1.2.1.11
   NADP + Phosphate + L-Aspartate4-semialdehyde ⇌ NADPH + 4-Phospho-L-aspartate  (cytosol)

7. L-threonine ammonia-lyase (rxn00737), EC 4.3.1.19
   L-Threonine → NH3 + 2-Oxobutyrate  (cytosol)

8. L-Cystathionine Lysteine-lyase (deaminating) (rxn00742), EC 4.4.1.1
   H2O + Cystathionine ⇌ NH3 + L-Cysteine + 2-Oxobutyrate  (cytosol)

9. L-Homoserine:NAD+ oxidoreductase (rxn01301), EC 1.1.1.3
   NADH + H+ + L-Aspartate4-semialdehyde → NAD + L-Homoserine  (cytosol)

10. L-Homoserine:NADP+ oxidoreductase (rxn01302), EC 1.1.1.3
   NADPH + H+ + L-Aspartate4-semialdehyde → NADP + L-Homoserine  (cytosol)

11. L-Serine hydro-lyase (adding indoleglycerol-phosphate) (rxn01964), EC 4.2.1.20
   L-Serine + Indoleglycerol phosphate → H2O + L-Tryptophan + Glyceraldehyde3-phosphate  (cytosol)

12. dihydrolipoylprotein:NAD+ oxidoreductase (rxn06493), EC 1.8.1.4
   NAD + Dihydrolipolprotein ⇌ NADH + H+ + Lipoylprotein  (cytosol)